iGC535_Phenol (cristalzucsd/Nitrosomonaseuropaea): Amino Acid Metabolism
Organism: an organism or community that the file does not name
3 reactions and 2 genes.
The model file names no subsystems; reactions are grouped by the subsystem or pathway that their identifiers have in BiGG, VMH, KEGG or MetaCyc, so a group may be only a fragment of its pathway.

1. Homocitrate synthase (HCITS)
   Acetyl-CoA + 2-Oxoglutarate + H2O -> CoA + H+ + 2 Hydroxybutane 1 2 4 tricarboxylate  (cytosol)
   Genes: ALW85_RS06875

2. Ornithine transacetylase (ORNTAC), EC 2.3.1.35
   N2-Acetyl-L-ornithine + L-Glutamate <-> N-Acetyl-L-glutamate + Ornithine  (cytosol)
   Genes: ALW85_RS11565

3. Threonine phosphotransferase (STPT2)
   O-Phospho-L-serine + L-Threonine -> L-Serine + L-Threonine O-3-phosphate  (cytosol)